De Novo Triacylglycerol Biosynthesis TG(10:0/22:0/a-25:0) (SMP0031892, PW032791)

Organism: Homo sapiens
Category: Metabolite Pathway / Metabolic

Description
A triglyceride (TG, triacylglycerol, TAG, or triacylglyceride) is an ester derived from glycerol and three fatty acids. Triglycerides are the main constituents of body fat in humans and other animals, as well as vegetable fat. They are also present in the blood to enable the bidirectional transference of adipose fat and blood glucose from the liver, and are a major component of human skin oils. (Wikipedia) De novo biosynthesis of triglycerides is also known as the phosphatidic acid pathway, and it is mainly associated with the liver and adipose tissue. All membrane-localized enzymes are coloured dark green in the image. First, dihydroxyacetone phosphate (or glycerone phosphate) from glycolysis is used by the cytosolic enzyme glycerol-3-phosphate dehydrogenase [NAD(+)] to synthesize sn-glycerol 3-phosphate. Second, the mitochondrial outer membrane enzyme glycerol-3-phosphate acyltransferase esterifies an acyl-group to the sn-1 position of sn-glycerol 3-phosphate to form 1-acyl-sn-glycerol 3-phosphate (lysophosphatidic acid or LPA). The next three steps are localized to the endoplasmic reticulum membrane. The enzyme 1-acyl-sn-glycerol-3-phosphate acyltransferase converts LPA into phosphatidic acid (1,2-diacyl-sn-glycerol 3-phosphate) by esterifying an acyl-group to the sn-2 position of the glycerol backbone. Next, magnesium-dependent phosphatidate phosphatase catalyzes the conversion of phosphatidic acid into diacylglycerol. Last, the enzyme diacylglycerol O-acyltransferase synthesizes triacylglycerol from diacylglycerol and a fatty acyl-CoA.

Reactions
1. NADH + Dihydroxyacetone phosphate + Hydrogen Ion => NAD + Glycerol 3-phosphate; catalyst: Glycerol-3-phosphate dehydrogenase [NAD(+)], cytoplasmic (GPD1)
2. Decanoyl-CoA + Glycerol 3-phosphate => Coenzyme A + LPA(10:0/0:0); catalyst: Glycerol-3-phosphate acyltransferase 1, mitochondrial (GPAM)
3. LPA(10:0/0:0) + Docosanoyl-CoA => Coenzyme A + PA(10:0/22:0); catalyst: 1-acyl-sn-glycerol-3-phosphate acyltransferase alpha (AGPAT1)
4. Water + PA(10:0/22:0) => DG(10:0/22:0/0:0) + Phosphate; catalyst: Phosphatidate phosphatase LPIN1 (LPIN1)
5. Anteisopentacosanoyl-CoA + DG(10:0/22:0/0:0) => Coenzyme A + TG(10:0/22:0/a-25:0); catalyst: Diacylglycerol O-acyltransferase 1 (DGAT1)

Linked pathways
Glycolysis via Dihydroxyacetone phosphate

Proteins
Glycerol-3-phosphate acyltransferase 1, mitochondrial (GPAM, Q9HCL2); Glycerol-3-phosphate dehydrogenase [NAD(+)], cytoplasmic (GPD1, P21695); 1-acyl-sn-glycerol-3-phosphate acyltransferase alpha (AGPAT1, Q99943); Diacylglycerol O-acyltransferase 1 (DGAT1, O75907); Phosphatidate phosphatase LPIN1 (LPIN1, Q14693)

Metabolites
Anteisopentacosanoyl-CoA; Coenzyme A; DG(10:0/22:0/0:0); Decanoyl-CoA; Dihydroxyacetone phosphate; Docosanoyl-CoA; Glycerol 3-phosphate; Hydrogen Ion; LPA(10:0/0:0); NAD; NADH; PA(10:0/22:0); Phosphate; TG(10:0/22:0/a-25:0); Water

References
PMID 18238778, PMID 21873652, PMID 16214399, PMID 8944226, PMID 24549054, PMID 7772607, PMID 14702039, PMID 17974005